Valine, leucine, and isoleucine metabolism in Escherichia coli S88
Subsystem of AGORA2 Escherichia coli S88, a genome-scale metabolic model of Escherichia coli S88, version 2.01. It holds 29 reactions and 28 genes.

reaction | equation | compartment | EC | gene rule | PMID
ACOADH2: acyl-CoA dehydrogenase (Isobutiryl-CoA) | 2 isobutyryl-CoA(4-) + O2 → 2 2-Methylprop-2-enoyl-CoA + 2 H2O | cytosol | 1.3.8.1 | ECS88_RS02155 | -
DHAD1: dihydroxy-acid dehydratase (2,3-dihydroxy-3-methylbutanoate) | (R)-2,3-Dihydroxy-3-methylbutanoate → 3-methyl-2-oxobutanoate + H2O | cytosol | 4.2.1.9 | 585035.6.4116.peg | -
3MOBS: 3-methyl-2-oxobutanoate synthase | 3-Carboxy-3-hydroxy-4-methylpentanoate + CoA + H+ ⇌ 3-methyl-2-oxobutanoate + Acetyl-CoA + H2O | cytosol | 2.3.3.13, 4.1.3.12 | 585035.6.85.peg | -
VALTA: Valine Transaminase | 2-Oxoglutarate + L-valine ⇌ 3-methyl-2-oxobutanoate + L-glutamate | cytosol | 2.6.1.42, 2.6.1.6 | 585035.6.4115_18.peg | -
VPAMTr: Valine-pyruvate aminotransferase, reversible | Pyruvate + L-valine ⇌ 3-methyl-2-oxobutanoate + L-alanine | cytosol | 2.6.1.66 | 585035.6.3919.peg | -
ILETA: Isoleucine Transaminase | 2-Oxoglutarate + L-isoleucine ⇌ 3-methyl-2-oxopentanoate + L-glutamate | cytosol | 2.6.1.42 | 585035.6.4115_18.peg | -
OIVD3: 2-oxoisovalerate dehydrogenase (acylating; 3-methyl-2-oxopentanoate) | 3-methyl-2-oxopentanoate + CoA + NAD+ → 2-methylbutanoyl-CoA(4-) + CO2 + NADH | cytosol | 1.2.1.25 | - | -
ACOAD20: (S)-2-methylbutanoyl-CoA:oxygen 2,3-oxidoreductase | 2 2-methylbutanoyl-CoA(4-) + O2 → 2 2-methylcrotonoyl-CoA(4-) + 2 H2O | cytosol | 1.3.8.1 | ECS88_RS02155 | -
LEUTA: Leucine Transaminase | 2-Oxoglutarate + L-leucine ⇌ 4-methyl-2-oxopentanoate + L-glutamate | cytosol | 2.6.1.42, 2.6.1.6, 2.6.1.67 | 585035.6.4115_18.peg | -
OIVD1r: 2-oxoisovalerate dehydrogenase (acylating; 4-methyl-2-oxopentaoate) | 4-methyl-2-oxopentanoate + CoA + NAD+ ⇌ CO2 + Isovaleryl-CoA + NADH | cytosol | 1.2.1.25 | - | -
HIBD: 3 hydroxyisobutyrate dehydrogenase | 3-hydroxy-2-methylpropanoate + NAD+ → 2-methyl-3-oxopropanoate + H+ + NADH | cytosol | 1.1.1.31 | ECS88_RS13860 or ECS88_RS23040 | -
IPMD2: (2R,3S)-3-methylmalate:NAD+ oxidoreductase | D-erythro-3-Methylmalate + NAD+ → 2-Oxobutanoate + CO2 + NADH | cytosol | - | 585035.6.84.peg | -
ACHBPL: (S)-2-Aceto-2-hydroxybutanoate pyruvate-lyase (carboxylating) | 2-Oxobutanoate + Hydroxy ethyl Thiamin diphosphate ⇌ (S)-2-Aceto-2-hydroxybutanoate + Thiamine diphosphate | cytosol | 2.2.1.6 | 585035.6.4024_7.peg or 585035.6.4025_6.peg or 585035.6.4113_6.peg or 585035.6.4114_7.peg or 585035.6.88_6.peg or 585035.6.89_7.peg | -
2AHBUTI: (S)-2-Aceto-2-hydroxybutanoate isomerase | (S)-2-Aceto-2-hydroxybutanoate ⇌ (R)-3-Hydroxy-3-methyl-2-oxopentanoate | cytosol | 1.1.1.86, 5.4.99.3 | ECS88_RS22560 | -
23DHMPO: (R)-2,3-Dihydroxy-3-methylpentanoate:NADP+ oxidoreductase | (R)-2,3-Dihydroxy-3-methylpentanoate + NADP+ ⇌ (R)-3-Hydroxy-3-methyl-2-oxopentanoate + H+ + NADPH | cytosol | 1.1.1.86 | ECS88_RS22560 | -
KARA2: ketol-acid reductoisomerase (2-Acetolactate) | (S)-2-Aceto-2-hydroxybutanoate + H+ + NADPH ⇌ (R)-2,3-Dihydroxy-3-methylpentanoate + NADP+ | cytosol | 1.1.1.86 | 585035.6.4119.peg | -
DHAD2: Dihydroxy-acid dehydratase (2,3-dihydroxy-3-methylpentanoate) | (R)-2,3-Dihydroxy-3-methylpentanoate → 3-methyl-2-oxopentanoate + H2O | cytosol | 4.2.1.9 | 585035.6.4116.peg | -
ACLS_a: pyruvatethiamin diphosphate acetaldehydetransferase | H+ + Pyruvate + Thiamine diphosphate → CO2 + Hydroxy ethyl Thiamin diphosphate | cytosol | 2.2.1.6 | ((ECS88_RS22055 or ECS88_RS01270 or ECS88_RS22535) and (ECS88_RS22530 or ECS88_RS22060 or ECS88_RS01265)) or ECS88_RS01485 | -
ACLS_b: 2-Acetolactate pyruvate-lyase (carboxylating) | (S)-2-Acetolactate + Thiamine diphosphate ⇌ Hydroxy ethyl Thiamin diphosphate + Pyruvate | cytosol | 2.2.1.6 | 585035.6.4024_7.peg or 585035.6.4025_6.peg or 585035.6.4113_6.peg or 585035.6.4114_7.peg or 585035.6.88_6.peg or 585035.6.89_7.peg | -
LPAMS: Lipoamide synthase | S-Acetyldihydrolipoamide + Thiamine diphosphate → Hydroxy ethyl Thiamin diphosphate + lipoamide | cytosol | 1.2.4.1 | ECS88_RS01485 | -
IPMDr: 3-isopropylmalate dehydrogenase (EC 1.1.1.85) | 3-Carboxy-2-hydroxy-4-methylpentanoate + NAD+ ⇌ 3-Carboxy-4-methyl-2-oxopentanoate + H+ + NADH | cytosol | 1.1.1.85 | 585035.6.84.peg | -
OMCDC: 2-Oxo-4-methyl-3-carboxypentanoate decarboxylation | 3-Carboxy-4-methyl-2-oxopentanoate + H+ → 4-methyl-2-oxopentanoate + CO2 | cytosol | 1.1.1.85 | - | -
IPPMIa: 3-isopropylmalate dehydratase | 3-Carboxy-2-hydroxy-4-methylpentanoate ⇌ 2-Isopropylmaleate + H2O | cytosol | 4.2.1.33 | 585035.6.82_16.peg or 585035.6.83_15.peg | -
IPPMIb: 2-isopropylmalate hydratase | 2-Isopropylmaleate + H2O ⇌ 3-Carboxy-3-hydroxy-4-methylpentanoate | cytosol | 4.2.1.33 | 585035.6.82_16.peg or 585035.6.83_15.peg | -
KARA1: ketol-acid reductoisomerase (2,3-dihydroxy-3-methylbutanoate) | (R)-2,3-Dihydroxy-3-methylbutanoate + NADP+ ⇌ (S)-2-Acetolactate + H+ + NADPH | cytosol | 1.1.1.86 | 585035.6.4119.peg | -
ALACI: (S)-2-Acetolactate isomerase | (S)-2-Acetolactate ⇌ 2-Oxo-3-hydroxyisovalerate | cytosol | 5.4.99.3, 1.1.1.86 | 585035.6.4119.peg | -
KARA3: ketol-acid reductoisomerase (2,3-dihydroxy-3-methylbutanoate) | (R)-2,3-Dihydroxy-3-methylbutanoate + NADP+ ⇌ 2-Oxo-3-hydroxyisovalerate + H+ + NADPH | cytosol | 1.1.1.86 | 585035.6.4119.peg | -
MACCOAT: 2-Methylacetyl-CoA thiolase | 2-methylacetoacetyl-CoA(4-) + CoA → Acetyl-CoA + Propanoyl-CoA | cytosol | 2.3.1.16 | ECS88_RS23035 or ECS88_RS13865 | -
MMSAD2: methylmalonate-semialdehyde dehydrogenase (propanol) | CoA + NAD+ + Propanal → H+ + NADH + Propanoyl-CoA | cytosol | 1.2.1.27 | ECS88_RS24980 | -